One subsystem of blankName (saracardoso/Metabolic_Models), a genome-scale metabolic model of Homo sapiens: 32 reactions and 24 genes.

1. MAR00815, EC 2.4.1.92
   LacCer pool + UDP-N-acetyl-D-galactosamine → GA2 + H+ + UDP  (cytosol)
   Genes: B4GALNT1
   KEGG R05938; MetaNetX MNXR108205

2. MAR00816, EC 2.4.1.62
   GA2 + UDP-galactose → GA1 + H+ + UDP  (cytosol)
   Genes: B3GALT4
   KEGG R05956; MetaNetX MNXR109323

3. MAR00817, EC 2.4.99.4
   CMP-N-acetylneuraminate + GA1 → CMP + GM1b + H+  (cytosol)
   Genes: ST3GAL1 or ST3GAL4 or ST3GAL2
   KEGG R05957; MetaNetX MNXR109963 Closed in the default model.

4. MAR00822, EC 2.4.99.-
   CMP-N-acetylneuraminate + GM1b → CMP + GD1c + H+  (cytosol)
   Genes: ST8SIA5
   KEGG R05958; MetaNetX MNXR104587 Closed in the default model.

5. MAR00823, EC 2.4.99.-, 2.4.99.7
   CMP-N-acetylneuraminate + GM1b → CMP + GD1a + H+  (cytosol)
   Genes: ST6GALNAC5 or ST6GALNAC4 or ST6GALNAC6 or ST6GALNAC3
   KEGG R05959; MetaNetX MNXR109964 Closed in the default model.

6. MAR00838, EC 3.2.1.18
   GD1a + H2O → GM1 + N-acetylneuraminate  (cytosol)
   Genes: NEU2 or NEU3 or NEU4 or NEU1
   KEGG R06253; MetaNetX MNXR109025 Closed in the default model.

7. MAR00830, EC 3.2.1.23
   GM1 + H2O → galactose + GM2  (cytosol)
   Genes: LCT and GLB1L and GLB1 and TMPPE
   KEGG R06010; MetaNetX MNXR109012, MNXR124157

8. MAR00828, EC 3.2.1.52
   GM2 + H2O → GM3 + N-acetylgalactosamine  (cytosol)
   Genes: HEXB or HEXD or HEXA
   KEGG R06004; MetaNetX MNXR108983 Closed in the default model.

9. MAR00825, EC 3.2.1.18
   GM3 + H2O → LacCer pool + N-acetylneuraminate  (cytosol)
   Genes: NEU2 or NEU3 or NEU4 or NEU1
   KEGG R05999; MetaNetX MNXR108206 Closed in the default model.

10. MAR00824, EC 2.4.99.9
   CMP-N-acetylneuraminate + LacCer pool → CMP + GM3 + H+  (cytosol)
   Genes: ST3GAL5
   KEGG R05937; MetaNetX MNXR108203 Closed in the default model.

11. MAR00827, EC 2.4.1.92
   GM3 + UDP-N-acetyl-D-galactosamine → GM2 + H+ + UDP  (cytosol)
   Genes: B4GALNT1
   KEGG R05939; MetaNetX MNXR108982 Closed in the default model.

12. MAR00829, EC 2.4.1.62
   GM2 + UDP-galactose → GM1 + H+ + UDP  (cytosol)
   Genes: B3GALT4
   KEGG R05941; MetaNetX MNXR109010

13. MAR00837, EC 2.4.99.4
   CMP-N-acetylneuraminate + GM1 → CMP + GD1a + H+  (cytosol)
   Genes: ST3GAL1 or ST3GAL4 or ST3GAL2
   KEGG R05942; MetaNetX MNXR109023 Closed in the default model.

14. MAR00839, EC 2.4.99.-
   CMP-N-acetylneuraminate + GD1a → CMP + GT1a + H+  (cytosol)
   Genes: ST8SIA5
   KEGG R05943; MetaNetX MNXR109029 Closed in the default model.

15. MAR00854, EC 2.4.99.8
   CMP-N-acetylneuraminate + GT1a → CMP + GQ1b + H+  (cytosol)
   Genes: ST8SIA1
   KEGG R05995; MetaNetX MNXR109325 Closed in the default model.

16. MAR00847, EC 3.2.1.18
   GQ1b + H2O → GT1b + N-acetylneuraminate  (cytosol)
   Genes: NEU2 or NEU3 or NEU4 or NEU1
   KEGG R05996; MetaNetX MNXR109327

17. MAR00845, EC 3.2.1.18
   GT1b + H2O → GD1b + N-acetylneuraminate  (cytosol)
   Genes: NEU2 or NEU3 or NEU4 or NEU1
   KEGG R05998; MetaNetX MNXR109328

18. MAR00844, EC 2.4.99.4
   CMP-N-acetylneuraminate + GD1b → CMP + GT1b + H+  (cytosol)
   Genes: ST3GAL1 or ST3GAL4 or ST3GAL2
   KEGG R05949; MetaNetX MNXR104548 Closed in the default model.

19. MAR00846, EC 2.4.99.-
   CMP-N-acetylneuraminate + GT1b → CMP + GQ1b + H+  (cytosol)
   Genes: ST8SIA5
   KEGG R05950; MetaNetX MNXR109326 Closed in the default model.

20. MAR00848, EC 2.4.99.-
   CMP-N-acetylneuraminate + GT1b → CMP + GQ1balpha + H+  (cytosol)
   Genes: ST6GALNAC6
   KEGG R05951; MetaNetX MNXR104575 Closed in the default model.

21. MAR00853, EC 2.4.99.8
   CMP-N-acetylneuraminate + GD1a → CMP + GT1b + H+  (cytosol)
   Genes: ST8SIA1
   KEGG R06000; MetaNetX MNXR109030 Closed in the default model.

22. MAR00852, EC 2.4.99.8
   CMP-N-acetylneuraminate + GM1 → CMP + GD1b + H+  (cytosol)
   Genes: ST8SIA1
   KEGG R06005; MetaNetX MNXR109024 Closed in the default model.

23. MAR00850, EC 3.2.1.18
   GM2 + H2O → GA2 + N-acetylneuraminate  (cytosol)
   Genes: NEU2 or NEU3 or NEU4 or NEU1
   KEGG R06012; MetaNetX MNXR109013 Closed in the default model.

24. MAR00821, EC 3.2.1.52
   GA2 + H2O → LacCer pool + N-acetylgalactosamine  (cytosol)
   Genes: HEXB or HEXD or HEXA
   KEGG R06001; MetaNetX MNXR108207 Closed in the default model.

25. MAR00849, EC 2.4.99.9
   CMP-N-acetylneuraminate + GA2 → CMP + GM2 + H+  (cytosol)
   Genes: ST6GALNAC2 or ST3GAL5
   KEGG R06007; MetaNetX MNXR109009

26. MAR00851, EC 2.4.99.8
   CMP-N-acetylneuraminate + GM2 → CMP + GD2 + H+  (cytosol)
   Genes: ST8SIA1
   KEGG R06009; MetaNetX MNXR109011 Closed in the default model.

27. MAR00843, EC 2.4.1.62
   GD2 + UDP-galactose → GD1b + H+ + UDP  (cytosol)
   Genes: B3GALT4
   KEGG R05948; MetaNetX MNXR96162 Closed in the default model.

28. MAR00841, EC 2.4.99.8
   CMP-N-acetylneuraminate + GM3 → CMP + GD3 + H+  (cytosol)
   Genes: ST8SIA1
   KEGG R05940; MetaNetX MNXR108981 Closed in the default model.

29. MAR00842, EC 2.4.1.92
   GD3 + UDP-N-acetyl-D-galactosamine → GD2 + H+ + UDP  (cytosol)
   Genes: B4GALNT1
   KEGG R05946; MetaNetX MNXR99981 Closed in the default model.

30. MAR00855, EC 2.4.99.8, 2.4.99.-
   CMP-N-acetylneuraminate + GD3 → CMP + GT3 + H+  (cytosol)
   Genes: ST8SIA5 or ST8SIA1
   KEGG R05947; MetaNetX MNXR109961 Closed in the default model.

31. MAR00819, EC 3.2.1.23
   GA1 + H2O → GA2 + galactose  (cytosol)
   Genes: LCT and GLB1L and GLB1 and TMPPE
   KEGG R05994; MetaNetX MNXR109324

32. MAR00820, EC 2.4.99.9
   CMP-N-acetylneuraminate + GA1 → CMP + GM1 + H+  (cytosol)
   Genes: ST3GAL5
   KEGG R06003; MetaNetX MNXR109022 Closed in the default model.

Subsystem: Glycosphingolipid biosynthesis-ganglio series